One subsystem of Oxford Tomato Core Model (nadinetoepfer/mmon-gcm), a genome-scale metabolic model of an organism or community that the file does not name: 3 reactions.

- H2O + CARBON-DIOXIDE ⇌ H+ + H2CO3 in the cytoplasm. RXN0-5224:NIL (EC 4.2.1.1), no gene assigned.
- CARBON-DIOXIDE + H2O ⇌ H+ + H2CO3 in the plastid. RXN0-5224:NIL (EC 4.2.1.1), no gene assigned.
- H2O + CARBON-DIOXIDE ⇌ H+ + H2CO3 in the mitochondrion. RXN0-5224:NIL (EC 4.2.1.1), no gene assigned.

Subsystem: cyanate degradation